A KEGG organism pathway
Organism: Streptococcus thermophilus CNRZ1066 (Prokaryotes > Bacteria > Bacilli > Streptococcus)
Derived from the reference map by orthology, which does not show that the pathway is active here.

Genes:
  rpsA (str0592): 30S ribosomal protein S1 [K02945]
  rpsB (str0073): 30S ribosomal protein S2 [K02967]
  rpsC (str1928): 30S ribosomal protein S3 [K02982]
  rpsD (str1997): 30S ribosomal protein S4 [K02986]
  rpsE (str1917): 30S ribosomal protein S5 [K02988]
  rpsF (str1754): 30S ribosomal protein S6 [K02990]
  rpsG (str1790): 30S ribosomal protein S7 [K02992]
  rpsH (str1920): 30S ribosomal protein S8 [K02994]
  rpsI (str0094): 30S ribosomal protein S9 [K02996]
  rpsJ (str1935): 30S ribosomal protein S10 [K02946]
  rpsK (str1909): 30S ribosomal protein S11 [K02948]
  rpsL (str1791): 30S ribosomal protein S12 [K02950]
  rpsM (str1910): 30S ribosomal protein S13 [K02952]
  rpsN (str1921): 30S ribosomal protein S14 [K02954]
  rpsO (str0154): 30S ribosomal protein S15 [K02956]
  rpsP (str1548): 30S ribosomal protein S16 [K02959]
  rpsQ (str1925): 30S ribosomal protein S17 [K02961]
  rpsR (str1752): 30S ribosomal protein S18 [K02963]
  rpsS (str1930): 30S ribosomal protein S19 [K02965]
  rpsT (str0798): 30S ribosomal protein S20 [K02968]
  rpsU (str1490): 30S ribosomal protein S21 [K02970]
  rplA (str1817): 50S ribosomal protein L1 [K02863]
  rplB (str1931): 50S ribosomal protein L2 [K02886]
  rplC (str1934): 50S ribosomal protein L3 [K02906]
  rplD (str1933): 50S ribosomal protein L4 [K02926]
  rplE (str1922): 50S ribosomal protein L5 [K02931]
  rplF (str1919): 50S ribosomal protein L6 [K02933]
  rplL (str0537): 50S ribosomal protein L7/L12 [K02935]
  rplI (str2000): 50S ribosomal protein L9 [K02939]
  rplJ (str0536): 50S ribosomal protein L10 [K02864]
  rplK (str1818): 50S ribosomal protein L11 [K02867]
  rplM (str0093): 50S ribosomal protein L13 [K02871]
  rplN (str1924): 50S ribosomal protein L14 [K02874]
  rplO (str1915): 50S ribosomal protein L15 [K02876]
  rplP (str1927): 50S ribosomal protein L16 [K02878]
  rplQ (str1907): 50S ribosomal protein L17 [K02879]
  rplR (str1918): 50S ribosomal protein L18 [K02881]
  rplS (str1179): 50S ribosomal protein L19 [K02884]
  rplT (str1132): 50S ribosomal protein L20 [K02887]
  rplU (str0417): 50S ribosomal protein L21 [K02888]
  rplV (str1929): 50S ribosomal protein L22 [K02890]
  rplW (str1932): 50S ribosomal protein L23 [K02892]
  rplX (str1923): 50S ribosomal protein L24 [K02895]
  rpmA (str0418): 50S ribosomal protein L27 [K02899]
  rpmB (str1958): 50S ribosomal protein L28 [K02902]
  rpmC (str1926): 50S ribosomal protein L29 [K02904]
  rpmD (str1916): 50S ribosomal protein L30 [K02907]
  rpmE (str0746): 50S ribosomal protein L31 [K02909]
  rpmF (str1974): 50S ribosomal protein L32 [K02911]
  rpmGA (str0623): 50S ribosomal protein L33 [K02913]
  rpmGB (str1975): 50S ribosomal protein L33 [K02913]
  rpmGC (str0213): 50S ribosomal protein L33 [K02913]
  rpmH (str1808): 50S ribosomal protein L34 [K02914]
  rpmI (str1133): 50S ribosomal protein L35 [K02916]
  rpmJ (str1911): 50S ribosomal protein L36 [K02919]

The pathway described above: Ribosome - Streptococcus thermophilus CNRZ1066
KEGG pathway stc03010
Class: Genetic Information Processing > Translation
